# Cardiolipin Biosynthesis CL(18:0/18:2(9Z,12Z)/18:0/22:5(4Z,7Z,10Z,13Z,16Z)) (SMP0028209, PW029086)

Organism: Homo sapiens
Category: Metabolite Pathway / Metabolic

## Summary
Cardiolipin (CL) is an important component of the inner mitochondrial membrane where it constitutes about 20% of the total lipid composition. It is essential for the optimal function of numerous enzymes that are involved in mitochondrial energy metabolism. (Wikipedia) Cardiolipin biosynthesis occurs mainly in the mitochondria, but there also exists an alternative synthesis route for CDP-diacylglycerol that takes place in the endoplasmic reticulum. This second route may supplement this pathway. All membrane-localized enzymes are coloured dark green in the image. First, dihydroxyacetone phosphate (or glycerone phosphate) from glycolysis is used by the cytosolic enzyme glycerol-3-phosphate dehydrogenase [NAD(+)] to synthesize sn-glycerol 3-phosphate. Second, the mitochondrial outer membrane enzyme glycerol-3-phosphate acyltransferase esterifies an acyl-group to the sn-1 position of sn-glycerol 3-phosphate to form 1-acyl-sn-glycerol 3-phosphate (lysophosphatidic acid or LPA). Third, the enzyme 1-acyl-sn-glycerol-3-phosphate acyltransferase converts LPA into phosphatidic acid (PA or 1,2-diacyl-sn-glycerol 3-phosphate) by esterifying an acyl-group to the sn-2 position of the glycerol backbone. PA is then transferred to the inner mitochondrial membrane to continue cardiolipin synthesis. Fourth, magnesium-dependent phosphatidate cytidylyltransferase catalyzes the conversion of PA into CDP-diacylglycerol. Fifth, CDP-diacylglycerol--glycerol-3-phosphate 3-phosphatidyltransferase synthesizes phosphatidylglycerophosphate (PGP). Sixth, phosphatidylglycerophosphatase and protein-tyrosine phosphatase dephosphorylates PGP to form phosphatidylglycerol (PG). Last, cardiolipin synthase catalyzes the synthesis of cardiolipin by transferring a phosphatidyl group from a second CDP-diacylglycerol to PG. It requires a divalent metal cation cofactor.

## Proteins
Phosphatidate cytidylyltransferase 2 (CDS2, O95674); Cardiolipin synthase (CRLS1, Q9UJA2); CDP-diacylglycerol--glycerol-3-phosphate 3-phosphatidyltransferase, mitochondrial (PGS1, Q32NB8); Glycerol-3-phosphate acyltransferase 1, mitochondrial (GPAM, Q9HCL2); Glycerol-3-phosphate dehydrogenase [NAD(+)], cytoplasmic (GPD1, P21695); Phosphatidylglycerophosphatase and protein-tyrosine phosphatase 1 (PTPMT1, Q8WUK0); 1-acyl-sn-glycerol-3-phosphate acyltransferase epsilon (AGPAT5, Q9NUQ2)

## Metabolites
CDP-DG(18:0/18:2(9Z,12Z)); CDP-DG(18:0/22:5(4Z,7Z,10Z,13Z,16Z)); CL(18:0/18:2(9Z,12Z)/18:0/22:5(4Z,7Z,10Z,13Z,16Z)); Coenzyme A; Cytidine monophosphate; Cytidine triphosphate; Dihydroxyacetone phosphate; Glycerol 3-phosphate; Hydrogen Ion; LPA(18:0/0:0); Linoleoyl-CoA; NAD; NADH; PA(18:0/18:2(9Z,12Z)); PG(18:0/18:2(9Z,12Z)); PGP(18:0/18:2(9Z,12Z)); Phosphate; Pyrophosphate; Stearoyl-CoA; Water

## Reactions
1. NADH + Dihydroxyacetone phosphate + Hydrogen Ion => NAD + Glycerol 3-phosphate; enzyme: Glycerol-3-phosphate dehydrogenase [NAD(+)], cytoplasmic (GPD1)
2. Stearoyl-CoA + Glycerol 3-phosphate => Coenzyme A + LPA(18:0/0:0); enzyme: Glycerol-3-phosphate acyltransferase 1, mitochondrial (GPAM)
3. Linoleoyl-CoA + LPA(18:0/0:0) => Coenzyme A + PA(18:0/18:2(9Z,12Z)); enzyme: 1-acyl-sn-glycerol-3-phosphate acyltransferase epsilon (AGPAT5)
4. Cytidine triphosphate + PA(18:0/18:2(9Z,12Z)) => CDP-DG(18:0/18:2(9Z,12Z)) + Pyrophosphate; enzyme: Phosphatidate cytidylyltransferase 2 (CDS2); EC 2.7.7.41
5. CDP-DG(18:0/18:2(9Z,12Z)) + Glycerol 3-phosphate => Cytidine monophosphate + PGP(18:0/18:2(9Z,12Z)); enzyme: CDP-diacylglycerol--glycerol-3-phosphate 3-phosphatidyltransferase, mitochondrial (PGS1); EC 2.7.8.5
6. Water + PGP(18:0/18:2(9Z,12Z)) => PG(18:0/18:2(9Z,12Z)) + Phosphate; enzyme: Phosphatidylglycerophosphatase and protein-tyrosine phosphatase 1 (PTPMT1)
7. CDP-DG(18:0/22:5(4Z,7Z,10Z,13Z,16Z)) + PG(18:0/18:2(9Z,12Z)) => Cytidine monophosphate + CL(18:0/18:2(9Z,12Z)/18:0/22:5(4Z,7Z,10Z,13Z,16Z)); enzyme: Cardiolipin synthase (CRLS1)

## Linked pathways
Glycolysis via Dihydroxyacetone phosphate

## References
PMID 16678169, PMID 21173190, PMID 22409430, PMID 18238778, PMID 16460752, PMID 24549054, PMID 7772607, PMID 14702039, PMID 17974005